The Consensus Genome-Scale Metabolic Model of Yeast (hongzhonglu/digital_cell_course): Phenylalanine metabolism
Organism: Saccharomyces cerevisiae S288C
5 reactions and 9 genes.

1. aldehyde dehydrogenase (2-phenylethanol, NAD) (r_0169), EC 1.1.1.-, 1.1.1.1, 1.1.1.284
   H+ + NADH + phenylacetaldehyde -> 2-phenylethanol + NAD  (cytoplasm)
   Genes: ADH5 [YBR145W] or SFA1 [YDL168W] or ADH1 [YOL086C]
   Evidence: PMID 12702265

2. aldehyde dehydrogenase (2-phenylethanol, NAD) (r_0170), EC 1.1.1.1
   H+ + NADH + phenylacetaldehyde -> 2-phenylethanol + NAD  (mitochondrion)
   Genes: ADH4 [YGL256W] or ADH3 [YMR083W]
   Evidence: PMID 12499363

3. aldehyde dehydrogenase (2-phenylethanol, NADP) (r_0171), EC 1.1.1.2
   H+ + NADPH + phenylacetaldehyde -> 2-phenylethanol + NADP(+)  (cytoplasm)
   Genes: ADH7 [YCR105W] or ADH6 [YMR318C]
   Evidence: PMID 11742541, 12423374

4. aldehyde dehydrogenase (phenylacetaldehyde, NAD) (r_0185), EC 1.2.1.3
   H2O + NAD + phenylacetaldehyde -> 2 H+ + NADH + phenylacetic acid  (cytoplasm)
   Genes: ALD3 [YMR169C] or ALD2 [YMR170C]
   Evidence: PMID 8801420

5. R06790 (r_4568)
   H+ + phenylacetic acid -> 4-hydroxyphenyl acetate  (cytoplasm)
   Note: metabolites observed in metabolomics data (PR #156) | MetaNetX ID curated (PR #220)

Genes: ADH5, SFA1, ADH1, ADH4, ADH3, ADH7, ADH6, ALD3, ALD2